A KEGG organism pathway
Organism: Caldalkalibacillus thermarum (Prokaryotes > Bacteria > Bacilli > Caldalkalibacillus)
Projected from a reference pathway through KEGG orthologs, so not all of it need apply to this organism.
Only part of this genome's gene assignments is listed here.

[Reaction sequence 1 (genes listed for only part of it)]
1. 3,4-Dihydroxyphenylacetate => 2-Hydroxy-5-carboxymethylmuconate semialdehyde. Reaction R03303.
2. 2-Hydroxy-5-carboxymethylmuconate semialdehyde => 5-Carboxymethyl-2-hydroxymuconate. 2-Hydroxy-5-carboxymethylmuconate semialdehyde + NAD+ + H2O <=> 5-Carboxymethyl-2-hydroxymuconate + NADH + H+ (R04418, EC 1.2.1.60). Catalysed by 5-carboxymethyl-2-hydroxymuconic-semialdehyde dehydrogenase: hpaE (HUR95_08545).
3. 5-Carboxymethyl-2-hydroxymuconate => 5-Carboxy-2-oxohept-3-enedioate. Reaction R04379.
4. 5-Carboxy-2-oxohept-3-enedioate => 2-Hydroxyhepta-2,4-dienedioate. 5-Carboxy-2-oxohept-3-enedioate <=> 2-Hydroxyhepta-2,4-dienedioate + CO2 (R04380, EC 4.1.1.68). Catalysed by 5-oxopent-3-ene-1,2,5-tricarboxylate decarboxylase / 2-hydroxyhepta-2,4-diene-1,7-dioate isomerase: HUR95_08540.
5. 2-Hydroxyhepta-2,4-dienedioate => 2-Oxohept-3-enedioate. 2-Oxohept-3-enedioate <=> 2-Hydroxyhepta-2,4-dienedioate (R04134, EC 5.3.3.-). Catalysed by 5-oxopent-3-ene-1,2,5-tricarboxylate decarboxylase / 2-hydroxyhepta-2,4-diene-1,7-dioate isomerase: HUR95_08540.

[Further reactions]
  4-Hydroxyphenylacetate => 3,4-Dihydroxyphenylacetate. 4-Hydroxyphenylacetate + Oxygen + NADH + H+ <=> 3,4-Dihydroxyphenylacetate + NAD+ + H2O (R02698, EC 1.14.14.9). Catalysed by 4-hydroxyphenylacetate 3-monooxygenase: hpaB (HUR95_08550).

The pathway described above: Degradation of aromatic compounds - Caldalkalibacillus thermarum
KEGG pathway cthu01220
Class: Pathway map
